Organism: Saccharomyces cerevisiae
Category: Metabolite Pathway / Metabolic

## Description
The biosynthesis of cardiolipin (CL) begins in the endoplasmic reticulum. Glycerone phosphate interacts with an NADPH resulting in the release of NADP and glycerol 3-phosphate. Glycerol 3-phosphate reacts with glycerol-3-phosphate O-acyltransferase resulting in the release of 1-acyl-sn-glycerol 3-phosphate (lysophosphatidic acid or LysoPA). The resulting compound reacts with an acyl-CoA via lysophosphatidate acyltransferase, resulting in the release of a phosphatidic acid (PA or 1,2-diacyl-sn-glycerol 3-phosphate). Phosphatidic acid is transported to the mitochondrial outer membrane. Once in, it gets transported into the mitochondrial inner membrane. The phosphatidic acid reacts with cytidine triphosphate through a phosphatidate cytidyltransferase resulting in the release of a CDP-diacylglycerol (CDP-DG). The resulting compound reacts with a glycerol 3-phosphate through a CDP-diacylglycerol-glycerol-3-phosphate 3-phosphatidyltransferase resulting in the release of cytidine monophosphate and phosphatidylglycerophosphate (PGP). PGP reacts with phosphatidylglycerophosphatase GEP4 resulting in the release of phosphatidylglycerol (PG). PG reacts with a CDP-DG through a cardiolipin synthase resulting in the release of CL and cytidine monophosphate. Cardiolipin remodelling begins with the removal of an acyl chain to form 1-monolysocardiolipin (1-MLCL) via the lipase Cld1p. This is followed by the enzyme Taz1p transferring an acyl chain from a phospholipid (e.g. phosphatidylcholine) to reform cardiolipin.

## Steps
1. Hydrogen Ion + Glycerone phosphate + NADPH => NADP + Glycerol 3-phosphate
2. (2E)-Hexadecenoyl-CoA + Glycerol 3-phosphate => Coenzyme A + 1-palmitoylglycerol 3-phosphate; enzyme: Glycerol-3-phosphate O-acyltransferase (GPT2, SCT1)
3. Palmityl-CoA + 1-palmitoylglycerol 3-phosphate => Coenzyme A + PA(10:0/10:0); enzyme: oleoyl-CoA: lysophosphatidate acyltransferase (LOA1, ALE1, TGL4, SLC1, TGL5)
4. Transport: PA(10:0/10:0) [Mitochondrial Outer Membrane] => PA(10:0/10:0) [Inner Membrane]; transporter: Ups1/Mdm35p heterodimer (UPS1, MDM35)
5. Transport: PA(10:0/10:0) [Endoplasmic Reticulum] => PA(10:0/10:0) [Mitochondrial Outer Membrane]; transporter: ERMES COMPLEX (MMM1, MDM12, MDM10, MDM34)
6. Cytidine triphosphate + Hydrogen Ion + PA(10:0/10:0) => CDP-DG(10:0/10:0) + Pyrophosphate; enzyme: Phosphatidate cytidylyltransferase (CDS1, TAM41); EC 2.7.7.41
7. CDP-DG(10:0/10:0) + Glycerol 3-phosphate => Cytidine monophosphate + PGP(10:0/10:0) + Hydrogen Ion; enzyme: CDP-diacylglycerol--glycerol-3-phosphate 3-phosphatidyltransferase (PGS1); EC 2.7.8.5
8. PGP(10:0/10:0) + Water => PG(10:0/10:0) + Phosphate; enzyme: Phosphatidylglycerophosphatase GEP4, mitochondrial (GEP4); EC 3.1.3.27
9. PG(10:0/10:0) + CDP-DG(20:1(13Z)/26:0) => Cytidine monophosphate + Hydrogen Ion + CL(10:0/10:0/20:1(13Z)/26:0); enzyme: Cardiolipin synthase (CMP-forming) (CRD1); EC 2.7.8.41
10. CL(10:0/10:0/20:1(13Z)/26:0) => CL(10:0/10:0/20:1(13Z)/26:0) (the change is not specified)
11. CL(10:0/10:0/20:1(13Z)/26:0) => 1-MLCL(0:0/10:0/10:0/20:1(13Z)); enzyme: lipase Cldp1 (CENPK1137D_3078)
12. 1-MLCL(0:0/10:0/10:0/20:1(13Z)) => 2-MLCL(16:0/16:0/16:0/0:0)
13. 2-MLCL(16:0/16:0/16:0/0:0) => 2-MLCL(16:0/16:0/16:0/0:0) (the change is not specified)
14. 2-MLCL(16:0/16:0/16:0/0:0) => CL(10:0/10:0/20:1(13Z)/26:0); enzyme: transacylase Taz1p (CENPK1137D_1833)

## Proteins
Glycerol-3-phosphate O-acyltransferase 2 (GPT2, P36148); Glycerol-3-phosphate O-acyltransferase 1 (SCT1, P32784); acyl-CoA:lyso-phospholipid acyltransferase (ALE1, Q08548); Probable 1-acyl-sn-glycerol-3-phosphate acyltransferase (SLC1, P33333); Lipase 4 (TGL4, P36165); Lysophosphatidic acid:oleoyl-CoA acyltransferase 1 (LOA1, Q06508); Lipase 5 (TGL5, Q12043); CDP-diacylglycerol--glycerol-3-phosphate 3-phosphatidyltransferase (PGS1, P25578); Phosphatidate cytidylyltransferase, mitochondrial (TAM41, P53230); Phosphatidylglycerophosphatase GEP4, mitochondrial (GEP4, P38812); Protein UPS1, mitochondrial (UPS1, Q05776); Mitochondrial distribution and morphology protein 34 (MDM34, P53083); Phosphatidate cytidylyltransferase (CDS1, P38221); Mitochondrial distribution and morphology protein 35 (MDM35, O60200); Maintenance of mitochondrial morphology protein 1 (MMM1, P41800); Mitochondrial distribution and morphology protein 10 (MDM10, P18409); Mitochondrial distribution and morphology protein 12 (MDM12, Q92328); Cardiolipin synthase (CMP-forming) (CRD1, Q07560); lipase Cldp1 (CENPK1137D_3078, N1P9W4); transacylase Taz1p (CENPK1137D_1833, N1NWI7)

## Metabolites
(2E)-Hexadecenoyl-CoA; 1-MLCL(0:0/10:0/10:0/20:1(13Z)); 1-palmitoylglycerol 3-phosphate; 2-MLCL(16:0/16:0/16:0/0:0); CDP-DG(10:0/10:0); CDP-DG(20:1(13Z)/26:0); CL(10:0/10:0/20:1(13Z)/26:0); Coenzyme A; Cytidine monophosphate; Cytidine triphosphate; Glycerol 3-phosphate; Glycerone phosphate; Hydrogen Ion; NADP; NADPH; PA(10:0/10:0); PG(10:0/10:0); PGP(10:0/10:0); Palmityl-CoA; Phosphate; Pyrophosphate; Water

## References
PMID 8196651, PMID 7961476, PMID 15210723, PMID 7476212, PMID 8789261, PMID 9169874, PMID 11544256, PMID 8196765, PMID 24374639, PMID 7608137, PMID 1332308, PMID 8972579, PMID 8203164

Pathway: Cardiolipin Biosynthesis CL(10:0/10:0/20:1(13Z)/26:0) (SMP0002857, PW003655)